Glutamate metabolism in an organism or community that the file does not name
Subsystem of SRR9274951.asm1 (Gibbons-Lab/2021_microbiome_course_data), a genome-scale metabolic model of an organism or community that the file does not name. It holds 8 reactions and 15 genes.
The model file names no subsystems; reactions are grouped by the subsystem or pathway that their identifiers have in BiGG, VMH, KEGG or MetaCyc, so a group may be only a fragment of its pathway.

reaction | equation | compartment | EC | gene rule | PMID
UDPACGLP: UDP N acetylglucosamine diphosphorylase | N-Acetyl-D-glucosamine 1-phosphate + H+ + UTP ⇌ Diphosphate + UDP-N-acetyl-D-galactosamine | cytosol | 2.7.7.23 | k141_19_106 | -
GLNS: Glutamine synthetase | ATP + L-Glutamate + Ammonium → ADP + L-Glutamine + H+ + Phosphate | cytosol | 6.3.1.2 | k141_17_202 or k141_19_170 | -
GLUN: Glutaminase | L-Glutamine + H2O → L-Glutamate + Ammonium | cytosol | 1.4.1.13, 1.4.7.1, 3.5.1.2, 3.5.1.38, 4.3.3.6, 6.3.4.2, 6.3.5.2, 6.3.5.4, 6.3.5.5 | k141_17_147 or k141_24_132 or k141_24_133 or k141_26_100 or k141_26_33 or (k141_30_145 and k141_30_146) | -
GLUDC: Glutamate Decarboxylase | L-Glutamate + H+ → 4-Aminobutanoate + CO2 | cytosol | 4.1.1.15 | k141_27_27 | -
GLUDxi: Glutamate dehydrogenase  NAD | L-Glutamate + H2O + Nicotinamide adenine dinucleotide ⇌ 2-Oxoglutarate + H+ + Nicotinamide adenine dinucleotide - reduced + Ammonium | cytosol | 1.4.1.2, 1.4.1.3, 1.4.1.4 | k141_16_27 | -
GLUDy: Glutamate dehydrogenase (NADP) | L-Glutamate + H2O + Nicotinamide adenine dinucleotide phosphate ⇌ 2-Oxoglutarate + H+ + Nicotinamide adenine dinucleotide phosphate - reduced + Ammonium | cytosol | 1.4.1.13, 1.4.1.3, 1.4.1.4 | k141_16_27 or (k141_16_66 and k141_26_99) | -
GLUSx: Glutamate synthase  NADH2 | 2-Oxoglutarate + L-Glutamine + H+ + Nicotinamide adenine dinucleotide - reduced → 2 L-Glutamate + Nicotinamide adenine dinucleotide | cytosol | 1.4.1.14 | k141_19_56 or k141_26_100 or k141_26_99 or (k141_26_100 and k141_26_99) | -
GLUSy: Glutamate synthase (NADPH) | 2-Oxoglutarate + L-Glutamine + H+ + Nicotinamide adenine dinucleotide phosphate - reduced → 2 L-Glutamate + Nicotinamide adenine dinucleotide phosphate | cytosol | 1.4.1.13 | k141_19_56 or k141_26_100 or k141_26_99 or (k141_16_66 and k141_26_99) or (k141_26_100 and k141_26_99) | -

Genes: k141_17_202, k141_19_170, k141_27_27, k141_16_27, k141_16_66, k141_26_99, k141_17_147, k141_24_132, k141_24_133, k141_26_100, k141_26_33, k141_30_145, k141_30_146, k141_19_56, k141_19_106